Model Exported from COBRA Toolbox (CarolinSchulte/bacteroid-metabolism): Co-factor metabolism
Organism: an organism or community that the file does not name
4 reactions and 4 genes.

1. 5-10-methylenetetrahydrofolate oxidoreductase, EC 1.5.1.5
   NADP + 5-10-Methylenetetrahydrofolate <=> NADPH + 5-10-Methenyltetrahydrofolate  (cytosol_0)
   Genes: RL_RS03895
   Note: FolD detected in bacteroid proteome

2. 5,10-Methenyltetrahydrofolate 5-hydrolase(decyclizing), EC 3.5.4.9
   H2O + 5-10-Methenyltetrahydrofolate <=> H+ + 10-Formyltetrahydrofolate  (cytosol_0)
   Genes: RL_RS03895
   Note: Detected in bacteroid proteome

3. 10-Formyltetrahydrofolate amidohydrolase, EC 3.5.1.10
   H2O + 10-Formyltetrahydrofolate => Formate + H+ + Tetrahydrofolate  (cytosol_0)
   Genes: RL_RS01225 and RL_RS32550

4. Formate:tetrahydrofolate ligase (ADP-forming), EC 6.3.4.3
   ATP + Formate + Tetrahydrofolate <=> ADP + Phosphate + 10-Formyltetrahydrofolate  (cytosol_0)
   Genes: RL_RS18150